1122157.5 (emmamglass/ProbioticsAndWomensHealth): Riboflavin metabolism
Organism: Laribacter hongkongensis DSM 14985
9 reactions and 7 genes.
The model file names no subsystems; reactions are grouped by the subsystem or pathway that their identifiers have in BiGG, VMH, KEGG or MetaCyc, so a group may be only a fragment of its pathway.
Identifiers like lhk:LHK_02390 are KEGG genes, often of other species, which seem to stand in for this genome's matching genes.

1. 3,4-Dihydroxy-2-butanone 4-phosphate synthase (rxn32814_c), EC 4.1.99.12
   D-Ribulose5-phosphate -> 3-4-dihydroxy-2-butanone4-phosphate + Formate + H+  (cytosol)
   Genes: lhk:LHK_02390

2. 5-amino-6-(D-ribitylamino)uracil butanedionetransferase (rxn32021_c), EC 2.5.1.78
   4--1-D-Ribitylamino-5-aminouracil + 3-4-dihydroxy-2-butanone4-phosphate -> 6-7-Dimethyl-8--1-D-ribityllumazine + 2 H2O + Phosphate + H+  (cytosol)
   Genes: lhk:LHK_02389

3. 6,7-Dimethyl-8-(1-D-ribityl)lumazine:6,7-dimethyl-8-(1-D-ribityl) (rxn32591_c), EC 2.5.1.9
   H+ + 2 6-7-Dimethyl-8--1-D-ribityllumazine -> Riboflavin + 4--1-D-Ribitylamino-5-aminouracil  (cytosol)
   Genes: lhk:LHK_02392

4. ATP:riboflavin 5'-phosphotransferase (rxn32424_c), EC 2.7.1.26
   Riboflavin + ATP <-> ADP + FMN  (cytosol)
   Genes: lhk:LHK_00613 or sbr:SY1_23010

5. ATP:FMN adenylyltransferase (rxn33129_c), EC 2.7.7.2
   ATP + FMN -> PPi + FAD  (cytosol)
   Genes: lhk:LHK_00613 or sbr:SY1_23010

6. Fmn Hydrolase (rxn38689_c), EC 3.1.3.-, 3.1.3.102, 3.1.3.2
   H2O + FMN -> Phosphate + H+ + Riboflavin  (cytosol)
   Genes: lhk:LHK_03226

7. GTP 7,8-8,9-dihydrolase (diphosphate-forming) (rxn32287_c), EC 3.5.4.25
   3 H2O + GTP -> 2,5-Diamino-6-(5'-phosphoribosylamino)-4-pyrimidineone + PPi + Formate + 3 H+  (cytosol)
   Genes: lhk:LHK_02390

8. 2,5-Diamino-6-hydroxy-4-(5-phosphoribosylamino)-pyrimidine 2-aminohydrolase (rxn32932_c), EC 3.5.4.26
   H2O + H+ + 2,5-Diamino-6-(5'-phosphoribosylamino)-4-pyrimidineone -> 5-Amino-6--5-phosphoribosylaminouracil + NH3  (cytosol)
   Genes: lhk:LHK_00732

9. 5-Amino-6-(5-Phosphoribitylamino)Uracil:Nadp+ 1'-Oxidoreductase (rxn33143_c), EC 1.1.1.193
   5-Amino-6--5-phosphoribitylaminouracil + NADP <-> NADPH + H+ + 5-Amino-6--5-phosphoribosylaminouracil  (cytosol)
   Genes: lhk:LHK_00732